AGORA2 Klebsiella pneumoniae JH1: Aminosugar metabolism
Organism: Klebsiella pneumoniae JH1
19 reactions and 26 genes.
Reactions are grouped by the subsystem they have in other AGORA2 strains.

reaction | equation | compartment | EC | gene rule | PMID
ACGAM2E: N-Acetylglucosamine 2-Epimerase | N-acetyl-D-glucosamine ⇌ N-acetyl-D-mannosamine | cytoplasm | 5.1.3.8 | JH1_RS0111150 | -
AMANK: N-Acetyl-D-Mannosamine Kinase | N-acetyl-D-mannosamine + ATP → N-acetyl-D-mannosamine 6-phosphate(2-) + ADP + H+ | cytoplasm | 2.7.1.60 | JH1_RS0108920 | -
AMANAPEr: N-acetylmannosamine 6-phosphate epimerase | N-acetyl-D-mannosamine 6-phosphate(2-) ⇌ N-acetyl-D-glucosamine 6-phosphate(2-) | cytoplasm | 5.1.3.9 | JH1_RS0108080 or WP_004185859.1 | -
ACGAMPM: Phosphoacetylglucosamine Mutase | N-acetyl-D-glucosamine 6-phosphate(2-) ⇌ N-Acetyl-D-glucosamine 1-phosphate | cytoplasm | 5.4.2.3 | JH1_RS0118960 or WP_004151380.1 | -
UAGDP: UDP-N-Acetylglucosamine Diphosphorylase | N-Acetyl-D-glucosamine 1-phosphate + H+ + UTP → Diphosphate + UDP-N-acetyl-alpha-D-glucosamine(2-) | cytoplasm | 2.7.7.23 | 1037890.3.4652_5_4.peg | -
UAG2E: UDP-N-acetylglucosamine 2-epimerase | UDP-N-acetyl-alpha-D-glucosamine(2-) ⇌ UDP-N-acetyl-D-mannosamine | cytoplasm | 5.1.3.14 | JH1_RS0116245 | -
UACMAMAT: beta-1,4-N-acetylmannosaminyltransferase | UDP-N-acetyl-D-mannosamine + Undecaprenyl diphospho N-acetyl-glucosamine ⇌ N-Acetyl-beta-D-mannosaminyl-1,4-N-acetyl-D- glucosaminyldiphosphoundecaprenol + H+ + UDP | cytoplasm | 2.4.1.187 | JH1_RS1000000130000 | -
UACMAMO: UDP-N-acetyl-D-mannosamine oxidoreductase | H2O + 2 NAD+ + UDP-N-acetyl-D-mannosamine → 3 H+ + 2 NADH + UDP-N-acetyl-D-mannosaminouronate | cytoplasm | 1.1.1.336 | WP_004186361.1 or JH1_RS0116250 | -
UAG2EMA: UDP-N-acetyl-D-glucosamine 2-epimerase (Hydrolysis) | H2O + UDP-N-acetyl-alpha-D-glucosamine(2-) ⇌ N-acetyl-D-mannosamine + H+ + UDP | cytoplasm | 3.2.1.183, 5.1.3.14, 5.1.3.7 | JH1_RS0116245 | -
AMAPH: N-Acetyl-D-mannosamine 6-phosphate hydrolase | N-acetyl-D-mannosamine + phosphate ⇌ N-acetyl-D-mannosamine 6-phosphate(2-) + H2O | cytoplasm | - | WP_002911505.1 | -
UAG4E: UDP-N-Acetylglucosamine 4-Epimerase | UDP-N-acetyl-alpha-D-glucosamine(2-) ⇌ UDP-N-acetyl-D-galactosamine(2-) | cytoplasm | 5.1.3.7 | JH1_RS0102800 or JH1_RS0102800 or WP_004183448.1 | -
UAGAAT: UDP-N-acetylglucosamine acyltransferase | (R)-3-Hydroxytetradecanoyl-[acyl-carrier protein] + UDP-N-acetyl-alpha-D-glucosamine(2-) ⇌ acyl carrier protein + UDP-3-O-(3-hydroxytetradecanoyl)-N-acetylglucosamine | cytoplasm | 2.3.1.129 | JH1_RS0125095 or WP_004178647.1 | -
UAGCVT_r: UDP-N-acetylglucosamine 1-carboxyvinyltransferase (EC 2.5.1.7) | Phosphoenolpyruvate + UDP-N-acetyl-alpha-D-glucosamine(2-) ⇌ phosphate + UDP-N-acetyl-3-O-(1-carboxyvinyl)-D-glucosamine | cytoplasm | 2.5.1.7 | JH1_RS0108215 or WP_002918382.1 | -
AGDC: N-Acetylglucosamine-6-Phosphate Deacetylase | N-acetyl-D-glucosamine 6-phosphate(2-) + H2O → Acetate + D-Glucosamine 6-phosphate | cytoplasm | 3.5.1.25 | JH1_RS0116840 or WP_002894747.1 | -
G6PDA: Glucosamine-6-Phosphate Deaminase | D-Glucosamine 6-phosphate + H2O → D-Fructose 6-phosphate + Ammonium | cytoplasm | 3.5.99.6 | JH1_RS0116835 or WP_002894749.1 or WP_019704432.1 | -
GF6PTA: Glutamine-Fructose-6-Phosphate Transaminase | D-Fructose 6-phosphate + L-glutamine → D-Glucosamine 6-phosphate + L-glutamate | cytoplasm | 2.6.1.16 | 1037890.3.4651.peg | -
AGE: N-Acyl-D-glucosamine 2-epimerase | N-Acyl-D-glucosamine ⇌ N-Acyl-D-mannosamine | cytoplasm | - | JH1_RS0111150 | -
CDPGHL: CDPglucose 4,6-hydro-lyase | CDPglucose → CDP-4-dehydro-6-deoxy-D-glucose + H2O | cytoplasm | 4.2.1.45 | WP_004151699.1 or JH1_RS0102940 | -
G4E: UDPglucosamine 4-epimerase | UDP-glucosamine ⇌ UDP-galactosamine | cytoplasm | - | WP_004183448.1 or JH1_RS0102800 | -